One subsystem of 186192.0 (lanl/friendlyNets), a genome-scale metabolic model of Marinithermus hydrothermalis: 5 reactions and 3 genes.
The model file names no subsystems; reactions are grouped by the subsystem or pathway that their identifiers have in BiGG, VMH, KEGG or MetaCyc, so a group may be only a fragment of its pathway.

- Glycerophosphocholine + H2O → Choline + H+ + Glycerol-3-phosphate in the cytosol. sn-Glycero-3-phosphocholine glycerophosphohydrolase (EC 3.1.4.2, 3.1.4.46), encoded by AEB12717.1.
- NADP + Glycerol-3-phosphate ⇌ NADPH + H+ + Glycerone-phosphate in the cytosol. sn-Glycerol-3-phosphate:NADP+ 2-oxidoreductase (EC 1.1.1.94), encoded by AEB12632.1.
- NAD + Glycerol-3-phosphate ⇌ NADH + H+ + Glycerone-phosphate in the cytosol. sn-Glycerol-3-phosphate:NAD+ 2-oxidoreductase (EC 1.1.1.8, 1.1.1.94), encoded by AEB12632.1.
- FAD + H+ + Glycerol-3-phosphate ⇌ Glycerone-phosphate + FADH2 in the cytosol. sn-Glycerol-3-phosphate:(acceptor) 2-oxidoreductase (EC 1.1.5.3, 1.1.99.5), encoded by AEB11409.1.
- Glycerophosphoethanolamine + H2O → Aminoethanol + H+ + Glycerol-3-phosphate in the cytosol. sn-Glycero-3-phosphoethanolamine glycerophosphohydrolase (EC 3.1.4.2, 3.1.4.46), encoded by AEB12717.1.

Genes: AEB12632.1, AEB12717.1, AEB11409.1

Subsystem: Glycerophospholipid metabolism